SRR22360828_bin.6 (ParkinsonLab/Chicken_microbiome): methylglyoxal degradation III
Organism: an organism or community that the file does not name
26 reactions and 3 genes.

- NAD + Glycerol ⇌ H+ + NADH + D-Glyceraldehyde in the cytosol. Glycerol:NAD+ oxidoreductase (EC 1.1.1.21, 1.1.1.139), encoded by k141_16866_693_1427.
- NADP + Glycerol ⇌ H+ + NADPH + D-Glyceraldehyde in the cytosol. Glycerol:NADP+ oxidoreductase (EC 1.1.1.21, 1.1.1.139), encoded by k141_16866_693_1427 or k141_34538_22_1164 or k141_52922_534_1619.
- NADP + Xylitol ⇌ H+ + NADPH + Xylose in the cytosol. Xylitol:NADP+ oxidoreductase (EC 1.1.1.21, 1.1.1.139), encoded by k141_16866_693_1427.
- NAD + L-Lyxitol ⇌ H+ + NADH + L-Arabinose in the cytosol. L-Arabitol:NAD+ 1-oxidoreductase (EC 1.1.1.21, 1.1.1.139), encoded by k141_16866_693_1427.
- NADP + L-Lyxitol ⇌ H+ + NADPH + L-Arabinose in the cytosol. L-Arabitol:NADP+ 1-oxidoreductase (EC 1.1.1.21, 1.1.1.139), encoded by k141_16866_693_1427.
- NADP + Sorbitol ⇌ H+ + NADPH + D-Glucose in the cytosol. D-Glucitol:NADP+ 1-oxidoreductase (EC 1.1.1.21, 1.1.1.139), encoded by k141_16866_693_1427.
- NADP + 1,2-Propanediol ⇌ H+ + NADPH + Lactaldehyde in the cytosol. Propane-1,2-diol:NAD+ 1-oxidoreductase (EC 1.1.1.21, 1.1.1.139), encoded by k141_16866_693_1427.
- NAD + Lactaldehyde ⇌ H+ + NADH + 2-Oxopropanal in the cytosol. Lactaldehyde:NAD+ 1-oxidoreductase (EC 1.1.1.21, 1.1.1.139), encoded by k141_16866_693_1427.
- NAD + D-Lactaldehyde ⇌ H+ + NADH + 2-Oxopropanal in the cytosol. (R)-Lactaldehyde:NAD+ oxidoreductase (EC 1.1.1.21, 1.1.1.139), encoded by k141_16866_693_1427.
- NAD + L-Lactaldehyde ⇌ H+ + NADH + 2-Oxopropanal in the cytosol. Lactaldehyde:NAD+ 1-oxidoreductase (EC 1.1.1.21, 1.1.1.139), encoded by k141_16866_693_1427.
- NAD + Alditol ⇌ H+ + NADH + Aldose in the cytosol. Alditol:NAD+ 1-oxidoreductase (EC 1.1.1.21, 1.1.1.139), encoded by k141_16866_693_1427.
- NADP + Alditol ⇌ H+ + NADPH + Aldose in the cytosol. Alditol:NADP+ 1-oxidoreductase (EC 1.1.1.21, 1.1.1.139), encoded by k141_16866_693_1427.
- H+ + NADH + Galactose ⇌ NAD + Dulcose in the cytosol. galactitol:NAD+ 1-oxidoreductase (EC 1.1.1.21, 1.1.1.139), encoded by k141_16866_693_1427.
- H+ + NADPH + Galactose ⇌ NADP + Dulcose in the cytosol. galactitol:NADP+ 1-oxidoreductase (EC 1.1.1.21, 1.1.1.139), encoded by k141_16866_693_1427.
- H+ + NADH + beta D-Galactose ⇌ NAD + Dulcose in the cytosol. galactitol:NAD+ 1-oxidoreductase (EC 1.1.1.21, 1.1.1.139), encoded by k141_16866_693_1427.
- H+ + NADH + alpha-D-Galactose ⇌ NAD + Dulcose in the cytosol. galactitol:NAD+ 1-oxidoreductase (EC 1.1.1.21, 1.1.1.139), encoded by k141_16866_693_1427.
- H+ + NADPH + beta D-Galactose ⇌ NADP + Dulcose in the cytosol. galactitol:NADP+ 1-oxidoreductase (EC 1.1.1.21, 1.1.1.139), encoded by k141_16866_693_1427.
- H+ + NADPH + alpha-D-Galactose ⇌ NADP + Dulcose in the cytosol. galactitol:NADP+ 1-oxidoreductase (EC 1.1.1.21, 1.1.1.139), encoded by k141_16866_693_1427.
- NADP + Xylitol ⇌ H+ + NADPH + alpha-D-Xylose in the cytosol. xylitol:NADP+ oxidoreductase (EC 1.1.1.21, 1.1.1.139), encoded by k141_16866_693_1427.
- NADP + Xylitol ⇌ H+ + NADPH + beta-D-Xylose in the cytosol. xylitol:NADP+ oxidoreductase (EC 1.1.1.21, 1.1.1.139), encoded by k141_16866_693_1427.
- NAD + L-Lyxitol ⇌ H+ + NADH + beta-L-Arabinose in the cytosol. L-Arabitol:NAD+ 1-oxidoreductase (EC 1.1.1.21, 1.1.1.139), encoded by k141_16866_693_1427.
- NADP + L-Lyxitol ⇌ H+ + NADPH + beta-L-Arabinose in the cytosol. L-Arabitol:NADP+ 1-oxidoreductase (EC 1.1.1.21, 1.1.1.139), encoded by k141_16866_693_1427.
- NAD + L-Lyxitol ⇌ H+ + NADH + alpha-L-Arabinose in the cytosol. L-Arabitol:NAD+ 1-oxidoreductase (EC 1.1.1.21, 1.1.1.139), encoded by k141_16866_693_1427.
- NADP + L-Lyxitol ⇌ H+ + NADPH + alpha-L-Arabinose in the cytosol. L-Arabitol:NADP+ 1-oxidoreductase (EC 1.1.1.21, 1.1.1.139), encoded by k141_16866_693_1427.
- NADP + (2S)-propane-1,2-diol ⇌ H+ + NADPH + L-Lactaldehyde in the cytosol. Propane-1,2-diol:NAD+ 1-oxidoreductase (EC 1.1.1.21, 1.1.1.139), encoded by k141_16866_693_1427.
- NADP + (R)-1,2-Propanediol ⇌ H+ + NADPH + D-Lactaldehyde in the cytosol. Propane-1,2-diol:NAD+ 1-oxidoreductase (EC 1.1.1.21, 1.1.1.139), encoded by k141_16866_693_1427.